BiGGr 562_33466: Inorganic Ion Transport and Metabolism
Organism: Escherichia coli (genome 562.33466)
68 reactions and 65 genes.
The model file names no subsystems; reactions are grouped by the subsystem or pathway that their identifiers have in BiGG, VMH, KEGG or MetaCyc, so a group may be only a fragment of its pathway.

- ATP(4-) [cytosol] + H2O [cytosol] + sulfate [periplasm] -> ADP(3-) [cytosol] + hydron [cytosol] + phosphate [cytosol] + sulfate [cytosol]. sulfate transport via ABC system (periplasm) (EC 3.6.3.25), encoded by (DIPFPMMO_00508 and DIPFPMMO_00509 and DIPFPMMO_00507 and DIPFPMMO_00510) or (DIPFPMMO_03382 and DIPFPMMO_03383 and DIPFPMMO_03381) or (DIPFPMMO_00507 and DIPFPMMO_00508 and DIPFPMMO_00509 and DIPFPMMO_02074).
- hydron [periplasm] + nitrite [periplasm] <-> hydron [cytosol] + nitrite [cytosol]. nitrite transport in via proton symport, reversible (periplasm), encoded by DIPFPMMO_03827 or DIPFPMMO_01473.
- 2 chloride [periplasm] + hydron [cytosol] -> 2 chloride [cytosol] + hydron [periplasm]. chloride transport out via proton antiport (2:1) (periplasm), encoded by DIPFPMMO_02725.
- hydron [periplasm] + potassium(1+) [periplasm] -> hydron [cytosol] + potassium(1+) [cytosol]. potassium transport in via proton symport (periplasm), encoded by (DIPFPMMO_01996 and DIPFPMMO_03954 and DIPFPMMO_01407) or DIPFPMMO_03853 or DIPFPMMO_01896.
- 4 glutathionate(1-) + 2 hydron + selenite(2-) -> selenodiglutathione(2-) + glutathione disulfide(2-) + 3 H2O in the cytosol. selenate glutathione reductase, no gene assigned.
- selenodiglutathione(2-) + hydron + NADPH(4-) -> glutathioselenol(1-) + glutathionate(1-) + NADP(3-) in the cytosol. selenate glutathione reductase II, no gene assigned.
- glutathioselenol(1-) + NADPH(4-) -> glutathionate(1-) + NADP(3-) + selanide in the cytosol. selenate glutathione reductase III, no gene assigned.
- arsenate(3-) + 2 glutathionate(1-) -> arsenite(3-) + glutathione disulfide(2-) + H2O in the cytosol. arsenate reductase (EC 1.20.4.1), encoded by DIPFPMMO_00579.
- 2 hydron [cytosol] + magnesium(2+) [periplasm] <-> 2 hydron [periplasm] + magnesium(2+) [cytosol]. magnesium (Mg+2) transport in/out via proton antiport (periplasm), no gene assigned.
- aerobactinate(3-) [cytosol] + hydron [periplasm] -> aerobactinate(3-) [periplasm] + hydron [cytosol]. aerobactin secretion (to periplasm), no gene assigned.
- enterobactin [periplasm] + hydron [periplasm] -> enterobactin [extracellular space] + hydron [cytosol]. enterochelin transport (secretion periplasm), encoded by DIPFPMMO_01159.
- 4 iron(2+) + 4 hydron + dioxygen -> 4 iron(3+) + 2 H2O in the periplasm. ferroxidase (EC 1.16.3.1), encoded by DIPFPMMO_02693 or DIPFPMMO_01441.
- ATP(4-) [cytosol] + iron(3+) [periplasm] + H2O [cytosol] -> ADP(3-) [cytosol] + iron(3+) [cytosol] + hydron [cytosol] + phosphate [cytosol]. iron (III) transport via ABC system (periplasm to cytoplasm) (EC 3.6.3.30), no gene assigned.
- cadmium(2+) [cytosol] + hydron [periplasm] -> cadmium(2+) [periplasm] + hydron [cytosol]. cadmium (Cd+2) transport out via proton antiport (periplasm), encoded by DIPFPMMO_02071 or DIPFPMMO_03370.
- cadmium(2+) [periplasm] -> cadmium(2+) [cytosol]. cadmium (+2) transport in via permease (no H+), encoded by DIPFPMMO_01163.
- ATP(4-) [cytosol] + cadmium(2+) [cytosol] + H2O [cytosol] -> ADP(3-) [cytosol] + cadmium(2+) [periplasm] + hydron [cytosol] + phosphate [cytosol]. Cadmium (Cd+2) ABC transporter (periplasm) (EC 3.6.3.3, 3.6.3.46), encoded by DIPFPMMO_01580.
- iron(2+) [periplasm] + hydron [periplasm] -> iron(2+) [cytosol] + hydron [cytosol]. iron (II) transport in via proton symport (periplasm), encoded by DIPFPMMO_00480.
- iron(2+) [cytosol] + hydron [periplasm] -> iron(2+) [periplasm] + hydron [cytosol]. iron (Fe+2) transport out via proton antiport (periplasm), encoded by DIPFPMMO_02071.
- ATP(4-) [cytosol] + iron(2+) [periplasm] + H2O [cytosol] -> ADP(3-) [cytosol] + iron(2+) [cytosol] + hydron [cytosol] + phosphate [cytosol]. iron (II) transport via ABC system (periplasm), encoded by DIPFPMMO_01516.
- iron(2+) [periplasm] -> iron(2+) [cytosol]. iron (+2) transport in via permease (no H+), encoded by DIPFPMMO_01163.
- 3 hydron [periplasm] + 2 sodium(1+) [cytosol] -> 3 hydron [cytosol] + 2 sodium(1+) [periplasm]. sodium proton antiporter (H:NA is 1.5) (periplasm), encoded by DIPFPMMO_03786.
- calcium(2+) [cytosol] + sodium(1+) [periplasm] <-> calcium(2+) [periplasm] + sodium(1+) [cytosol]. calcium / sodium antiporter (1:1), encoded by DIPFPMMO_01320.
- 2 hydron [periplasm] + sodium(1+) [cytosol] -> 2 hydron [cytosol] + sodium(1+) [periplasm]. sodium proton antiporter (H:NA is 2) (periplasm), encoded by DIPFPMMO_02593.
- hydron [periplasm] + sodium(1+) [cytosol] -> hydron [cytosol] + sodium(1+) [periplasm]. sodium transport out via proton antiport (cytoplasm to periplasm), encoded by DIPFPMMO_03462 or DIPFPMMO_03819.
- hydron [periplasm] + zinc(2+) [cytosol] -> hydron [cytosol] + zinc(2+) [periplasm]. zinc (Zn+2) transport out via proton antiport (periplasm), encoded by DIPFPMMO_02071 or DIPFPMMO_03370.
- ATP(4-) [cytosol] + H2O [cytosol] + zinc(2+) [periplasm] -> ADP(3-) [cytosol] + hydron [cytosol] + phosphate [cytosol] + zinc(2+) [cytosol]. zinc (Zn+2) transport via ABC system (periplasm) (EC 3.6.3.5), encoded by DIPFPMMO_04481 and DIPFPMMO_04480 and DIPFPMMO_04479.
- ATP(4-) [cytosol] + H2O [cytosol] + zinc(2+) [cytosol] -> ADP(3-) [cytosol] + hydron [cytosol] + phosphate [cytosol] + zinc(2+) [periplasm]. Zinc (Zn+2) ABC transporter, efflux (periplasm) (EC 3.6.3.5), encoded by DIPFPMMO_01580.
- zinc(2+) [periplasm] -> zinc(2+) [cytosol]. zinc transport in via permease (no H+), encoded by DIPFPMMO_01163.
- hydron [periplasm] + potassium(1+) [cytosol] -> hydron [cytosol] + potassium(1+) [periplasm]. potassium transport out via proton antiport (periplasm), encoded by DIPFPMMO_01455 or DIPFPMMO_02622 or DIPFPMMO_03819 or DIPFPMMO_03462.
- ATP(4-) [cytosol] + H2O [cytosol] + potassium(1+) [periplasm] -> ADP(3-) [cytosol] + hydron [cytosol] + potassium(1+) [cytosol] + phosphate [cytosol]. Potassium ABC transporter (periplasm) (EC 3.6.3.10, 3.6.3.12), encoded by DIPFPMMO_03312 and DIPFPMMO_03311 and DIPFPMMO_03310.
- hydron [periplasm] + mercury(2+) [cytosol] -> hydron [cytosol] + mercury(2+) [periplasm]. mercury (Hg+2) transport out via proton antiport (periplasm), encoded by DIPFPMMO_02071.
- hydron [periplasm] + sulfate [periplasm] -> hydron [cytosol] + sulfate [cytosol]. sulfate transport in via proton symport (periplasm to cytoplasm), encoded by DIPFPMMO_00498.
- 4 copper(1+) + 4 hydron + dioxygen -> 4 copper(2+) + 2 H2O in the periplasm. Cuprous Oxidase (Cu+1) (EC 1.16.3), encoded by DIPFPMMO_02693.
- copper(2+) [periplasm] -> copper(2+) [cytosol]. copper transport in via permease (no H+), encoded by DIPFPMMO_01163.
- ATP(4-) [cytosol] + copper(2+) [cytosol] + H2O [cytosol] -> ADP(3-) [cytosol] + copper(2+) [periplasm] + hydron [cytosol] + phosphate [cytosol]. Copper (Cu+2) ABC transporter (periplasm) (EC 3.6.3, 3.6.3.4), encoded by DIPFPMMO_01580.
- cobalt(2+) [cytosol] + hydron [periplasm] -> cobalt(2+) [periplasm] + hydron [cytosol]. cobalt (Co+2) transport out via proton antiport (periplasm), encoded by DIPFPMMO_03370 or DIPFPMMO_02071.
- cobalt(2+) [periplasm] -> cobalt(2+) [cytosol]. cobalt transport in via permease (no H+), encoded by DIPFPMMO_01163 or DIPFPMMO_01963.
- ATP(4-) [cytosol] + cobalt(2+) [cytosol] + H2O [cytosol] -> ADP(3-) [cytosol] + cobalt(2+) [periplasm] + hydron [cytosol] + phosphate [cytosol]. Cobalt (Co+2) ABC transporter (periplasm), encoded by DIPFPMMO_01580.
- calcium(2+) [cytosol] + hydron [periplasm] -> calcium(2+) [periplasm] + hydron [cytosol]. calcium (Ca+2) transport out via proton antiport (periplasm), encoded by DIPFPMMO_03819.
- hydron [periplasm] + nickel(2+) [cytosol] -> hydron [cytosol] + nickel(2+) [periplasm]. nickle (Ni+2) transport out via proton antiport (periplasm), encoded by DIPFPMMO_02071 or DIPFPMMO_03370.
- ATP(4-) [cytosol] + H2O [cytosol] + nickel(2+) [periplasm] -> ADP(3-) [cytosol] + hydron [cytosol] + nickel(2+) [cytosol] + phosphate [cytosol]. nickel transport via ABC system (uptake, periplasm) (EC 3.6.3.24), encoded by (DIPFPMMO_01591 and DIPFPMMO_01587 and DIPFPMMO_01590 and DIPFPMMO_01588 and DIPFPMMO_01589) or DIPFPMMO_02409.
- ATP(4-) [cytosol] + H2O [cytosol] + nickel(2+) [cytosol] -> ADP(3-) [cytosol] + hydron [cytosol] + nickel(2+) [periplasm] + phosphate [cytosol]. Nickle (Ni+2) ABC transporter (periplasm) (EC 3.6.3.24), encoded by DIPFPMMO_01580.
- nickel(2+) [periplasm] -> nickel(2+) [cytosol]. nickel (+2) transport in via permease (no H+), encoded by DIPFPMMO_01963.
- hydron [periplasm] + manganese(2+) [cytosol] -> hydron [cytosol] + manganese(2+) [periplasm]. manganese (Mn+2) transport out via proton antiport (periplasm), encoded by DIPFPMMO_02071 or DIPFPMMO_03370.
- manganese(2+) [periplasm] -> manganese(2+) [cytosol]. manganese transport in via permease (no H+), encoded by DIPFPMMO_01163.
- hydron [periplasm] + phosphate [periplasm] -> hydron [cytosol] + phosphate [cytosol]. phosphate reversible transport via symport (periplasm), encoded by DIPFPMMO_01603 or DIPFPMMO_01117.
- nitrite [cytosol] + nitrate [periplasm] -> nitrite [periplasm] + nitrate [cytosol]. nitrate transport in via nitrite antiport (periplasm), encoded by DIPFPMMO_03827 or DIPFPMMO_04101.
- enterobactin + 3 H2O -> 3 N-(2,3-dihydroxybenzoyl)-L-serinate + 3 hydron in the cytosol. Enterochelin Esterase (EC 3.1.1), encoded by DIPFPMMO_03202.
- ATP(4-) [cytosol] + copper(1+) [cytosol] + H2O [cytosol] -> ADP(3-) [cytosol] + copper(1+) [periplasm] + hydron [cytosol] + phosphate [cytosol]. Copper (Cu +1) ABC transporter (periplasm) (EC 3.6.3.54), encoded by DIPFPMMO_03054.
- ATP(4-) [cytosol] + H2O [cytosol] + mercury(2+) [cytosol] -> ADP(3-) [cytosol] + hydron [cytosol] + mercury(2+) [periplasm] + phosphate [cytosol]. Mercury (Hg+2) ABC transporter (periplasm), encoded by DIPFPMMO_01580.
- silver(1+) [cytosol] + hydron [extracellular space] -> silver(1+) [extracellular space] + hydron [cytosol]. silver transport out via proton antiport, encoded by DIPFPMMO_03187 and DIPFPMMO_03189 and DIPFPMMO_03188 and DIPFPMMO_03190.
- ammonium [periplasm] <-> ammonium [cytosol]. ammonia reversible transport (periplasm), encoded by DIPFPMMO_03020.
- ATP(4-) [cytosol] + H2O [cytosol] + phosphate [periplasm] -> ADP(3-) [cytosol] + hydron [cytosol] + 2 phosphate [cytosol]. phosphate transport via ABC system (uptake, periplasm) (EC 3.6.3.27), encoded by DIPFPMMO_01869 and DIPFPMMO_01871 and DIPFPMMO_01872 and DIPFPMMO_01870.
- ATP(4-) [cytosol] + H2O [cytosol] + tungstate [periplasm] -> ADP(3-) [cytosol] + hydron [cytosol] + phosphate [cytosol] + tungstate [cytosol]. tungstate transport via ABC system (periplasm) (EC 3.6.3.55), encoded by DIPFPMMO_03382 and DIPFPMMO_03383 and DIPFPMMO_03381.
- ATP(4-) [cytosol] + H2O [cytosol] + molybdate [periplasm] -> ADP(3-) [cytosol] + hydron [cytosol] + molybdate [cytosol] + phosphate [cytosol]. molybdate transport via ABC system (periplasm) (EC 3.6.3.29), encoded by (DIPFPMMO_03382 and DIPFPMMO_03383 and DIPFPMMO_03381) or (DIPFPMMO_00507 and DIPFPMMO_00508 and DIPFPMMO_00509 and DIPFPMMO_02074) or (DIPFPMMO_00510 and DIPFPMMO_00507 and DIPFPMMO_00508 and DIPFPMMO_00509).
- ATP(4-) [cytosol] + H2O [cytosol] + magnesium(2+) [periplasm] -> ADP(3-) [cytosol] + hydron [cytosol] + magnesium(2+) [cytosol] + phosphate [cytosol]. Magnesium (Mg+2) ABC transporter (ubtake, periplasm) (EC 3.6.3.2), encoded by DIPFPMMO_02409.
- magnesium(2+) [periplasm] -> magnesium(2+) [cytosol]. magnesium (+2) transport in via diffusion, encoded by DIPFPMMO_01963.
- ATP(4-) [cytosol] + H2O [cytosol] + selenate [periplasm] -> ADP(3-) [cytosol] + hydron [cytosol] + phosphate [cytosol] + selenate [cytosol]. selenatenate transport via ABC system (periplasm), encoded by (DIPFPMMO_00508 and DIPFPMMO_00507 and DIPFPMMO_00510 and DIPFPMMO_00509) or (DIPFPMMO_00508 and DIPFPMMO_00507 and DIPFPMMO_02074 and DIPFPMMO_00509).
- menaquinol-8 + selenate -> H2O + menaquinone-8 + selenite(2-) in the cytosol. selenate reductase, encoded by DIPFPMMO_04195.
- chloride [periplasm] -> chloride [cytosol]. chloride ion transport in via diffusion (periplasm), encoded by DIPFPMMO_04200.
- phosphate [cytosol] -> phosphate [periplasm]. phosphate export via facillated diffusion (periplasm), encoded by DIPFPMMO_02181.
- acetyl-CoA(4-) + (aminomethyl)phosphonate(1-) -> (acetamidomethyl)phosphonate(1-) + coenzyme A(4-) in the cytosol. aminoalkylphosphonate N-acetyltransferase, encoded by DIPFPMMO_02257.
- ATP(4-) [cytosol] + H2O [cytosol] + selenite(2-) [periplasm] -> ADP(3-) [cytosol] + hydron [cytosol] + phosphate [cytosol] + selenite(2-) [cytosol]. selenite ABC transporter (periplasm), encoded by (DIPFPMMO_00508 and DIPFPMMO_00507 and DIPFPMMO_00510 and DIPFPMMO_00509) or (DIPFPMMO_00508 and DIPFPMMO_00507 and DIPFPMMO_02074 and DIPFPMMO_00509).
- dioxygen [periplasm] <-> dioxygen [cytosol]. o2 transport via diffusion (periplasm), spontaneous (no gene).
- hydrogen sulfide + 2 dioxygen -> 2 hydron + sulfate in the cytosol. Hydrogen sulfide oxidation, no gene assigned.
- nitric oxide [periplasm] <-> nitric oxide [cytosol]. NO transport (diffusion), spontaneous (no gene).
- dinitrogen oxide [periplasm] <-> dinitrogen oxide [cytosol]. nitrious oxide transport (diffusion), spontaneous (no gene).
- sulfur dioxide [periplasm] <-> sulfur dioxide [cytosol]. SO2 transport via diffusion (periplasm), spontaneous (no gene).